Pyrimidine metabolism in Fructilactobacillus fructivorans
Subsystem of Lactobacillus fructivorans KCTC 3543 = DSM 20203 (Tjmoutinho/Lactobacillus), a genome-scale metabolic model of Fructilactobacillus fructivorans. It holds 37 reactions and 31 genes.
The model file names no subsystems; reactions are grouped by the subsystem or pathway that their identifiers have in BiGG, VMH, KEGG or MetaCyc, so a group may be only a fragment of its pathway.

- ATP + CMP + H+ <=> ADP + CDP in the cytosol. ATP:CMP phosphotransferase (EC 2.7.4.14, 2.7.4.25), encoded by 941770_._4_._peg_._230.
- CDP + trdrd => H2O + dCDP + trdox in the cytosol. 2'-Deoxycytidine diphosphate:oxidized-thioredoxin 2'-oxidoreductase (EC 1.17.4.1), encoded by 941770_._4_._peg_._1052 and 941770_._4_._peg_._723 and 941770_._4_._peg_._724.
- ATP + H+ + dCMP <=> ADP + dCDP in the cytosol. ATP:dCMP phosphotransferase (EC 2.7.4.14, 2.7.4.25), encoded by 941770_._4_._peg_._230.
- NADPH + H+ + trdox <=> NADP + trdrd in the cytosol. NADPH:oxidized-thioredoxin oxidoreductase (EC 1.6.4.5, 1.8.1.9), encoded by 941770_._4_._peg_._1024 or 941770_._4_._peg_._762.
- UDP + trdrd => H2O + dUDP + trdox in the cytosol. 2'-Deoxyuridine 5'-diphosphate:oxidized-thioredoxin 2'-oxidoreductase (EC 1.17.4.1), encoded by 941770_._4_._peg_._1052 and 941770_._4_._peg_._723 and 941770_._4_._peg_._724.
- ATP + H+ + dUMP <=> ADP + dUDP in the cytosol. ATP:dUMP phosphotransferase (EC 2.7.4.4, 2.7.4.9), encoded by 941770_._4_._peg_._148.
- CTP + trdrd => H2O + dCTP + trdox in the cytosol. 2'-Deoxyuridine 5'-triphosphate:oxydized-thioredoxin 2'-oxidoreductase (EC 1.17.4.2), no gene assigned.
- H2O + H+ + Cytosine => NH3 + Uracil in the cytosol. Cytosine aminohydrolase (EC 3.5.4.1), encoded by 941770_._4_._peg_._3.
- Uracil + ribose-5-phosphate => H2O + Pseudouridine 5'-phosphate in the cytosol. uracil hydro-lyase (adding D-ribose 5-phosphate;pseudouridine-5'-phosphate-forming) (EC 3.2.-.-, 4.2.1.70), encoded by 941770_._4_._peg_._195 and 941770_._4_._peg_._235.
- Uracil + PRPP => PPi + H+ + UMP in the cytosol. UMP:diphosphate phospho-alpha-D-ribosyltransferase (EC 2.4.2.9), encoded by 941770_._4_._peg_._196 and 941770_._4_._peg_._834.
- GTP + Uridine <=> GDP + H+ + UMP in the cytosol. GTP:uridine 5'-phosphotransferase (EC 2.7.1.48), encoded by 941770_._4_._peg_._123.
- ATP + H+ + UMP <=> ADP + UDP in the cytosol. ATP:UMP phosphotransferase (EC 2.7.4.14, 2.7.4.22, 2.7.4.4), encoded by 941770_._4_._peg_._1145 or 941770_._4_._peg_._148.
- ATP + Uridine <=> ADP + H+ + UMP in the cytosol. ATP:uridine 5'-phosphotransferase (EC 2.7.1.48), encoded by 941770_._4_._peg_._123.
- ITP + Uridine <=> H+ + IDP + UMP in the cytosol. ITP:uridine 5'-phosphotransferase (EC 2.7.1.48), encoded by 941770_._4_._peg_._123.
- ITP + Cytidine <=> CMP + H+ + IDP in the cytosol. ITP:cytidine 5'-phosphotransferase (EC 2.7.1.48), encoded by 941770_._4_._peg_._230.
- H2O + H+ + dCMP => NH3 + dUMP in the cytosol. dCMP aminohydrolase (EC 3.5.4.12), encoded by 941770_._4_._peg_._346.
- ATP + Deoxyuridine <=> ADP + H+ + dUMP in the cytosol. ATP:deoxyuridine 5'-phosphotransferase (EC 2.7.1.21), encoded by 941770_._4_._peg_._829.
- 5-10-Methylenetetrahydrofolate + dUMP => dTMP + Dihydrofolate in the cytosol. 5,10-Methylenetetrahydrofolate:dUMP C-methyltransferase (EC 2.1.1.45), encoded by 941770_._4_._peg_._222.
- ATP + Thymidine <=> ADP + H+ + dTMP in the cytosol. ATP:thymidine 5'-phosphotransferase (EC 2.7.1.21), encoded by 941770_._4_._peg_._829.
- ATP + H+ + dTMP <=> ADP + dTDP in the cytosol. ATP:dTMP phosphotransferase (EC 2.7.4.12, 2.7.4.13, 2.7.4.9), encoded by 941770_._4_._peg_._732.
- H2O + S-Dihydroorotate <=> H+ + N-Carbamoyl-L-aspartate in the cytosol. (S)-Dihydroorotate amidohydrolase (EC 3.5.2.3), encoded by 941770_._4_._peg_._521.
- GTP + Cytidine <=> GDP + CMP + H+ in the cytosol. GTP:cytidine 5'-phosphotransferase (EC 2.7.1.-, 2.7.1.48), encoded by 941770_._4_._peg_._123.
- H2O + 2',3'-Cyclic CMP => H+ + 3'-CMP in the cytosol. 2',3'-Cyclic CMP 3'-nucleotidohydrolase (EC 3.1.4.16), encoded by 941770_._4_._peg_._1028 or 941770_._4_._peg_._1084.
- H2O + 2',3'-Cyclic UMP => H+ + 3'-UMP in the cytosol. 2',3'-Cyclic UMP 3'-nucleotidohydrolase (EC 3.1.4.16), encoded by 941770_._4_._peg_._1028 or 941770_._4_._peg_._1084.
- H2O + ATP + L-Glutamine + UTP => ADP + Phosphate + L-Glutamate + CTP + 2 H+ in the cytosol. UTP:L-glutamine amido-ligase (ADP-forming) (EC 6.3.4.2), encoded by 941770_._4_._peg_._937 or 941770_._4_._peg_._1088.
- ATP + NH3 + UTP <=> ADP + Phosphate + CTP + 2 H+ in the cytosol. UTP:ammonia ligase(ADP-forming) (EC 6.3.4.2), encoded by 941770_._4_._peg_._937 or 941770_._4_._peg_._1088.
- H2O + H+ + 5-Methylcytosine => NH3 + Thymine in the cytosol. 5-Methylcytosine aminohydrolase (EC 3.5.4.1), encoded by 941770_._4_._peg_._3.
- H2O + 2 ATP + L-Glutamine + H2CO3 => 2 ADP + Phosphate + L-Glutamate + 2 H+ + Carbamoylphosphate in the cytosol. hydrogen-carbonate:L-glutamine amido-ligase (ADP-forming, carbamate-phosphorylating) (EC 6.3.5.5), encoded by 941770_._4_._peg_._197 and 941770_._4_._peg_._198.
- L-Aspartate + Carbamoylphosphate => Phosphate + H+ + N-Carbamoyl-L-aspartate in the cytosol. Carbamoyl-phosphate:L-aspartate carbamoyltransferase (EC 2.1.3.2), encoded by 941770_._4_._peg_._522.
- ATP + Cytidine <=> ADP + CMP + H+ in the cytosol. ATP:cytidine 5'-phosphotransferase (EC 2.7.1.-, 2.7.1.213, 2.7.1.48), encoded by 941770_._4_._peg_._123.
- UTP + Cytidine <=> UDP + CMP + H+ in the cytosol. UTP:cytidine 5'-phosphotransferase (EC 2.7.1.48), encoded by 941770_._4_._peg_._123.
- H2O + H+ + Deoxycytidine => NH3 + Deoxyuridine in the cytosol. Deoxycytidine aminohydrolase (EC 3.5.4.14, 3.5.4.5), encoded by 941770_._4_._peg_._142.
- O2 + S-Dihydroorotate => H2O2 + Orotate in the cytosol. (S)-dihydroorotate:fumarate oxidoreductase (EC 1.3.3.1, 1.3.98.1), encoded by 941770_._4_._peg_._523.
- PRPP + Orotate => PPi + H+ + Orotidylic acid in the cytosol. Orotidine-5'-phosphate:diphosphate phospho-alpha-D-ribosyl-transferase (EC 2.4.2.10), encoded by 941770_._4_._peg_._673.
- H+ + Orotidylic acid => CO2 + UMP in the cytosol. orotidine-5'-phosphate carboxy-lyase (UMP-forming) (EC 4.1.1.23), encoded by 941770_._4_._peg_._672.
- H2O + H+ + Cytidine => NH3 + Uridine in the cytosol. Cytidine aminohydrolase (EC 3.5.4.5), encoded by 941770_._4_._peg_._142.
- H2O + dUTP => PPi + 2 H+ + dUMP in the cytosol. dUTP nucleotidohydrolase (EC 3.6.1.19, 3.6.1.23), encoded by 941770_._4_._peg_._709.

Genes: 941770_._4_._peg_._230, 941770_._4_._peg_._672, 941770_._4_._peg_._3, 941770_._4_._peg_._346, 941770_._4_._peg_._673, 941770_._4_._peg_._521, 941770_._4_._peg_._123, 941770_._4_._peg_._1028, 941770_._4_._peg_._1084, 941770_._4_._peg_._829, 941770_._4_._peg_._195, 941770_._4_._peg_._235, 941770_._4_._peg_._196, 941770_._4_._peg_._834, 941770_._4_._peg_._937, 941770_._4_._peg_._1088, 941770_._4_._peg_._522, 941770_._4_._peg_._197, 941770_._4_._peg_._198, 941770_._4_._peg_._148, 941770_._4_._peg_._142, 941770_._4_._peg_._523, 941770_._4_._peg_._1052, 941770_._4_._peg_._723, 941770_._4_._peg_._724, 941770_._4_._peg_._1145, 941770_._4_._peg_._709, 941770_._4_._peg_._732, 941770_._4_._peg_._1024, 941770_._4_._peg_._762, 941770_._4_._peg_._222